2-Oxocarboxylic acid metabolism - Dyadobacter fermentans
KEGG pathway dfe01210
Organism: Dyadobacter fermentans (Prokaryotes > Bacteria > Bacteroidota > Dyadobacter)
The steps and any description are KEGG's general ones. This genome's genes are matched to them by orthology.
Class: Pathway map

2-Oxocarboxylic acids, also called 2-oxo acids and alpha-keto acids, are the most elementary set of metabolites that includes pyruvate (2-oxopropanoate), 2-oxobutanoate, oxaloacetate (2-oxosuccinate) and 2-oxoglutarate. This diagram illustrates the architecture of chain extension and modification reaction modules for 2-oxocarboxylic acids. The chain extension module RM001 is a tricarboxylic pathway where acetyl-CoA derived carbon is used to extend the chain length by one. The chain modification modules RM002 (including RM032) and RM033, together with a reductive amination step (RC00006 or RC00036), generate basic and branched-chain amino acids, respectively. The modification module RM030 is used in the biosynthesis of glucosinolates, a class of plant secondary metabolites, for conversion to oxime followed by addition of thio-glucose moiety. Furthermore, the chain extension from 2-oxoadipate to 2-oxosuberate is followed by coenzyme B biosynthesis in methonogenic archaea.

Valine/isoleucine biosynthesis, pyruvate => valine / 2-oxobutanoate => isoleucine (module M00019, complete in this genome)
1) Pyruvate => (S)-2-Acetolactate. (S)-2-Acetolactate + CO2 <=> 2 Pyruvate (R00226, EC 2.2.1.6). Catalysed by acetolactate synthase I/II/III large subunit: Dfer_3681; acetolactate synthase I/III small subunit: Dfer_3680.
2) (S)-2-Acetolactate <=> 3-Hydroxy-3-methyl-2-oxobutanoic acid (R05071, EC 1.1.1.86). Catalysed by ketol-acid reductoisomerase: Dfer_3679.
3) 3-Hydroxy-3-methyl-2-oxobutanoic acid => (R)-2,3-Dihydroxy-3-methylbutanoate. (R)-2,3-Dihydroxy-3-methylbutanoate + NADP+ <=> 3-Hydroxy-3-methyl-2-oxobutanoic acid + NADPH + H+ (R04440, EC 1.1.1.86). Catalysed by ketol-acid reductoisomerase: Dfer_3679.
Alternative to steps 2-3: (S)-2-Acetolactate => (R)-2,3-Dihydroxy-3-methylbutanoate. (R)-2,3-Dihydroxy-3-methylbutanoate + NADP+ <=> (S)-2-Acetolactate + NADPH + H+ (R04439, EC 1.1.1.86). Catalysed by ketol-acid reductoisomerase: Dfer_3679.
4) (R)-2,3-Dihydroxy-3-methylbutanoate => 3-Methyl-2-oxobutanoic acid. (R)-2,3-Dihydroxy-3-methylbutanoate <=> 3-Methyl-2-oxobutanoic acid + H2O (R04441, EC 4.2.1.9). Catalysed by dihydroxy-acid dehydratase: Dfer_3684.
5) 3-Methyl-2-oxobutanoic acid <=> L-Valine. L-Valine + 2-Oxoglutarate <=> 3-Methyl-2-oxobutanoic acid + L-Glutamate (R01214, EC 2.6.1.42). Catalysed by branched-chain amino acid aminotransferase: Dfer_3303.
6) New starting compound: 2-Oxobutanoate => (S)-2-Aceto-2-hydroxybutanoate. Pyruvate + 2-Oxobutanoate <=> (S)-2-Aceto-2-hydroxybutanoate + CO2 (R08648, EC 2.2.1.6). Catalysed by acetolactate synthase I/II/III large subunit: Dfer_3681; acetolactate synthase I/III small subunit: Dfer_3680.
7) (S)-2-Aceto-2-hydroxybutanoate <=> (R)-3-Hydroxy-3-methyl-2-oxopentanoate (R05069, EC 1.1.1.86). Catalysed by ketol-acid reductoisomerase: Dfer_3679.
8) (R)-3-Hydroxy-3-methyl-2-oxopentanoate => (R)-2,3-Dihydroxy-3-methylpentanoate. (R)-2,3-Dihydroxy-3-methylpentanoate + NADP+ <=> (R)-3-Hydroxy-3-methyl-2-oxopentanoate + NADPH + H+ (R05068, EC 1.1.1.86). Catalysed by ketol-acid reductoisomerase: Dfer_3679.
9) (R)-2,3-Dihydroxy-3-methylpentanoate => (S)-3-Methyl-2-oxopentanoic acid. (R)-2,3-Dihydroxy-3-methylpentanoate <=> (S)-3-Methyl-2-oxopentanoic acid + H2O (R05070, EC 4.2.1.9). Catalysed by dihydroxy-acid dehydratase: Dfer_3684.
10) (S)-3-Methyl-2-oxopentanoic acid <=> L-Isoleucine. L-Isoleucine + 2-Oxoglutarate <=> (S)-3-Methyl-2-oxopentanoic acid + L-Glutamate (R02199, EC 2.6.1.42). Catalysed by branched-chain amino acid aminotransferase: Dfer_3303.

Citrate cycle, first carbon oxidation, oxaloacetate => 2-oxoglutarate (module M00010, complete in this genome)
1) Oxaloacetate + Acetyl-CoA => Citrate. Citrate + CoA <=> Acetyl-CoA + H2O + Oxaloacetate (R00351, EC 2.3.3.1). Catalysed by citrate synthase: Dfer_0554.
2) Citrate => Isocitrate. Citrate <=> cis-Aconitate + H2O (R01325, EC 4.2.1.3). Catalysed by aconitate hydratase: Dfer_1208; aconitate hydratase 2 / 2-methylisocitrate dehydratase: Dfer_1209. Then: Isocitrate <=> cis-Aconitate + H2O (R01900, EC 4.2.1.3). Catalysed by aconitate hydratase: Dfer_1208; aconitate hydratase 2 / 2-methylisocitrate dehydratase: Dfer_1209. Alternatively: Citrate <=> Isocitrate (R01324, EC 4.2.1.3). Catalysed by aconitate hydratase: Dfer_1208; aconitate hydratase 2 / 2-methylisocitrate dehydratase: Dfer_1209.
3) Isocitrate => 2-Oxoglutarate. Isocitrate + NADP+ <=> Oxalosuccinate + NADPH + H+ (R01899, EC 1.1.1.42). Catalysed by isocitrate dehydrogenase: Dfer_3730. Then: Oxalosuccinate <=> 2-Oxoglutarate + CO2 (R00268, EC 1.1.1.42). Catalysed by isocitrate dehydrogenase: Dfer_3730. Alternatively: Isocitrate + NADP+ <=> 2-Oxoglutarate + CO2 + NADPH + H+ (R00267, EC 1.1.1.42). Catalysed by isocitrate dehydrogenase: Dfer_3730.

Isoleucine biosynthesis, pyruvate => 2-oxobutanoate (module M00535, complete in this genome)
1) Pyruvate => (R)-2-Methylmalate. Acetyl-CoA + Pyruvate + H2O <=> (R)-2-Methylmalate + CoA (R07399, EC 2.3.3.21). Catalysed by (R)-citramalate synthase: Dfer_3672.
2) (R)-2-Methylmalate => 2-Methylmaleate. (R)-2-Methylmalate <=> 2-Methylmaleate + H2O (R03896, EC 4.2.1.35). Catalysed by 3-isopropylmalate/(R)-2-methylmalate dehydratase large subunit: Dfer_3675; 3-isopropylmalate/(R)-2-methylmalate dehydratase small subunit: Dfer_3673.
3) 2-Methylmaleate => D-erythro-3-Methylmalate. 2-Methylmaleate + H2O <=> D-erythro-3-Methylmalate (R03898, EC 4.2.1.35). Catalysed by 3-isopropylmalate/(R)-2-methylmalate dehydratase large subunit: Dfer_3675; 3-isopropylmalate/(R)-2-methylmalate dehydratase small subunit: Dfer_3673.
4) D-erythro-3-Methylmalate => 2-Oxobutanoate. 2-Oxobutanoate + CO2 + NADH + H+ <=> D-erythro-3-Methylmalate + NAD+ (R00994, EC 1.1.1.85). Catalysed by 3-isopropylmalate dehydrogenase: Dfer_3671.

Leucine biosynthesis, 2-oxoisovalerate => 2-oxoisocaproate (module M00432, complete in this genome)
1) 3-Methyl-2-oxobutanoic acid + Acetyl-CoA => alpha-Isopropylmalate. alpha-Isopropylmalate + CoA <=> Acetyl-CoA + 3-Methyl-2-oxobutanoic acid + H2O (R01213, EC 2.3.3.13). Catalysed by 2-isopropylmalate synthase: Dfer_3670.
2) alpha-Isopropylmalate => (2R,3S)-3-Isopropylmalate. alpha-Isopropylmalate <=> 2-Isopropylmaleate + H2O (R03968, EC 4.2.1.33). Catalysed by 3-isopropylmalate/(R)-2-methylmalate dehydratase large subunit: Dfer_3675; 3-isopropylmalate/(R)-2-methylmalate dehydratase small subunit: Dfer_3673. Then: (2R,3S)-3-Isopropylmalate <=> 2-Isopropylmaleate + H2O (R04001, EC 4.2.1.33). Catalysed by 3-isopropylmalate/(R)-2-methylmalate dehydratase large subunit: Dfer_3675; 3-isopropylmalate/(R)-2-methylmalate dehydratase small subunit: Dfer_3673.
3) (2R,3S)-3-Isopropylmalate => 4-Methyl-2-oxopentanoate. (2R,3S)-3-Isopropylmalate + NAD+ <=> (2S)-2-Isopropyl-3-oxosuccinate + NADH + H+ (R04426, EC 1.1.1.85). Catalysed by 3-isopropylmalate dehydrogenase: Dfer_3671. Then: 4-Methyl-2-oxopentanoate + CO2 <=> (2S)-2-Isopropyl-3-oxosuccinate (R01652). Non-enzymatic.

Ornithine biosynthesis, glutamate => ornithine (module M00028, partly present)
1) L-Glutamate => N-Acetyl-L-glutamate. Reaction R00259. No gene is listed for this step.
2) N-Acetyl-L-glutamate => N-Acetyl-L-glutamate 5-phosphate. ATP + N-Acetyl-L-glutamate <=> ADP + N-Acetyl-L-glutamate 5-phosphate (R02649, EC 2.7.2.8). Catalysed by acetylglutamate kinase: Dfer_4174.
3) N-Acetyl-L-glutamate 5-phosphate => N-Acetyl-L-glutamate 5-semialdehyde. N-Acetyl-L-glutamate 5-semialdehyde + Orthophosphate + NADP+ <=> N-Acetyl-L-glutamate 5-phosphate + NADPH + H+ (R03443, EC 1.2.1.38). Catalysed by N-acetyl-gamma-glutamyl-phosphate reductase: Dfer_4422.
4) N-Acetyl-L-glutamate 5-semialdehyde => N-Acetylornithine. N-Acetylornithine + 2-Oxoglutarate <=> N-Acetyl-L-glutamate 5-semialdehyde + L-Glutamate (R02283, EC 2.6.1.11). Catalysed by acetylornithine/N-succinyldiaminopimelate aminotransferase: Dfer_4419.
5) N-Acetylornithine => L-Ornithine. N-Acetylornithine + H2O <=> Acetate + L-Ornithine (R00669, EC 3.5.1.16). Catalysed by acetylornithine deacetylase: Dfer_4431.

Further reactions
L-Aspartate => 4-Phospho-L-aspartate. ATP + L-Aspartate <=> ADP + 4-Phospho-L-aspartate (R00480, EC 2.7.2.4). Catalysed by aspartate kinase: Dfer_3817.
4-Phospho-L-aspartate => L-Aspartate 4-semialdehyde. L-Aspartate 4-semialdehyde + Orthophosphate + NADP+ <=> 4-Phospho-L-aspartate + NADPH + H+ (R02291, EC 1.2.1.11). Catalysed by aspartate-semialdehyde dehydrogenase: Dfer_3732.
2-Oxoglutarate <=> L-Glutamate. L-Alanine + 2-Oxoglutarate <=> Pyruvate + L-Glutamate (R00258, EC 2.6.1.2). Catalysed by alanine-synthesizing transaminase: Dfer_2723.
Links 2-Oxoglutarate + L-Phenylalanine and L-Glutamate + Phenylpyruvate. L-Phenylalanine + 2-Oxoglutarate <=> Phenylpyruvate + L-Glutamate (R00694, EC 2.6.1.1). Catalysed by aspartate aminotransferase: Dfer_3724.
Links 2-Oxoglutarate + L-Tyrosine and L-Glutamate + 3-(4-Hydroxyphenyl)pyruvate. L-Tyrosine + 2-Oxoglutarate <=> 3-(4-Hydroxyphenyl)pyruvate + L-Glutamate (R00734, EC 2.6.1.1). Catalysed by aspartate aminotransferase: Dfer_3724.
2-Oxoglutarate => Succinyl-CoA. 2-Oxoglutarate + CoA + NAD+ <=> Succinyl-CoA + CO2 + NADH + H+ (R08549, EC 1.2.1.105). Catalysed by 2-oxoglutarate dehydrogenase E1 component: Dfer_5752; dihydrolipoyl dehydrogenase: Dfer_3995; 2-oxoglutarate dehydrogenase E2 component (dihydrolipoamide succinyltransferase): Dfer_0455, Dfer_5753.
2-Oxoadipate => Glutaryl-CoA. 2-Oxoadipate + CoA + NAD+ <=> Glutaryl-CoA + CO2 + NADH + H+ (R01933, EC 1.2.1.-). Catalysed by dihydrolipoyl dehydrogenase: Dfer_3995; 2-oxoglutarate dehydrogenase E2 component (dihydrolipoamide succinyltransferase): Dfer_0455, Dfer_5753.
Pyruvate => Acetyl-CoA. Pyruvate + CoA + NAD+ <=> Acetyl-CoA + CO2 + NADH + H+ (R00209, EC 1.2.1.104). Catalysed by pyruvate dehydrogenase E1 component subunit alpha: Dfer_3887; pyruvate dehydrogenase E1 component subunit beta: Dfer_3509; dihydrolipoyl dehydrogenase: Dfer_3995; pyruvate dehydrogenase E2 component (dihydrolipoyllysine-residue acetyltransferase): Dfer_5625.
(S)-2-Acetolactate => (R)-Acetoin. (S)-2-Acetolactate <=> (R)-Acetoin + CO2 (R02948, EC 4.1.1.5). Catalysed by acetolactate decarboxylase: Dfer_1956.
3-Methyl-2-oxobutanoic acid => 2-Methylpropanoyl-CoA. 3-Methyl-2-oxobutanoic acid + CoA + NAD+ <=> 2-Methylpropanoyl-CoA + CO2 + NADH + H+ (R01210, EC 1.2.1.25). Catalysed by dihydrolipoyl dehydrogenase: Dfer_3995.
2-Oxobutanoate <=> (S)-2-Aminobutanoate. (S)-2-Aminobutanoate + 2-Oxoglutarate <=> 2-Oxobutanoate + L-Glutamate (R10991, EC 2.6.1.42). Catalysed by branched-chain amino acid aminotransferase: Dfer_3303.
(S)-3-Methyl-2-oxopentanoic acid => (S)-2-Methylbutanoyl-CoA. (S)-3-Methyl-2-oxopentanoic acid + CoA + NAD+ <=> (S)-2-Methylbutanoyl-CoA + CO2 + NADH + H+ (R03171, EC 1.2.1.25). Catalysed by dihydrolipoyl dehydrogenase: Dfer_3995.
Oxaloacetate <=> L-Aspartate. L-Aspartate + 2-Oxoglutarate <=> Oxaloacetate + L-Glutamate (R00355, EC 2.6.1.1). Catalysed by aspartate aminotransferase: Dfer_3724.
alpha-Isopropylmalate => (2R,3S)-3-Isopropylmalate. (2R,3S)-3-Isopropylmalate <=> alpha-Isopropylmalate (R10170, EC 4.2.1.33). Catalysed by 3-isopropylmalate/(R)-2-methylmalate dehydratase large subunit: Dfer_3675; 3-isopropylmalate/(R)-2-methylmalate dehydratase small subunit: Dfer_3673.
(2R,3S)-3-Isopropylmalate => 4-Methyl-2-oxopentanoate. (2R,3S)-3-Isopropylmalate + NAD+ <=> 4-Methyl-2-oxopentanoate + CO2 + NADH + H+ (R10052, EC 1.1.1.85). Catalysed by 3-isopropylmalate dehydrogenase: Dfer_3671.
4-Methyl-2-oxopentanoate <=> L-Leucine. L-Leucine + 2-Oxoglutarate <=> 4-Methyl-2-oxopentanoate + L-Glutamate (R01090, EC 2.6.1.42). Catalysed by branched-chain amino acid aminotransferase: Dfer_3303.
4-Methyl-2-oxopentanoate => 3-Methylbutanoyl-CoA. 4-Methyl-2-oxopentanoate + CoA + NAD+ <=> 3-Methylbutanoyl-CoA + CO2 + NADH + H+ (R01651, EC 1.2.1.25). Catalysed by dihydrolipoyl dehydrogenase: Dfer_3995.
2-(2'-Methylthio)ethylmalic acid <=> 3-(2'-Methylthio)ethylmalic acid (R08620, EC 4.2.1.170). Catalysed by 3-isopropylmalate/(R)-2-methylmalate dehydratase large subunit: Dfer_3675.
Links 2-Oxo-5-methylthiopentanoic acid and Homomethionine. 2-Oxo-5-methylthiopentanoic acid + L-Amino acid <=> Homomethionine + 2-Oxo acid (R08622, EC 2.6.1.-). Catalysed by branched-chain amino acid aminotransferase: Dfer_3303.
2-(3'-Methylthio)propylmalic acid <=> 3-(3'-Methylthio)propylmalic acid (R08624, EC 4.2.1.170). Catalysed by 3-isopropylmalate/(R)-2-methylmalate dehydratase large subunit: Dfer_3675.
Links 2-Oxo-6-methylthiohexanoic acid and Dihomomethionine. 2-Oxo-6-methylthiohexanoic acid + L-Amino acid <=> Dihomomethionine + 2-Oxo acid (R08626, EC 2.6.1.-). Catalysed by branched-chain amino acid aminotransferase: Dfer_3303.
2-(4'-Methylthio)butylmalic acid <=> 3-(4'-Methylthio)butylmalic acid (R08628, EC 4.2.1.170). Catalysed by 3-isopropylmalate/(R)-2-methylmalate dehydratase large subunit: Dfer_3675.
2-(5'-Methylthio)pentylmalic acid <=> 3-(5'-Methylthio)pentylmalic acid (R08634, EC 4.2.1.170). Catalysed by 3-isopropylmalate/(R)-2-methylmalate dehydratase large subunit: Dfer_3675.
2-(6'-Methylthio)hexylmalic acid <=> 3-(6'-Methylthio)hexylmalic acid (R08641, EC 4.2.1.170). Catalysed by 3-isopropylmalate/(R)-2-methylmalate dehydratase large subunit: Dfer_3675.
2-(7'-Methylthio)heptylmalic acid <=> 3-(7'-Methylthio)heptylmalic acid (R08645, EC 4.2.1.170). Catalysed by 3-isopropylmalate/(R)-2-methylmalate dehydratase large subunit: Dfer_3675.

Modules complete in this genome
Valine/isoleucine biosynthesis, pyruvate => valine / 2-oxobutanoate => isoleucine (M00019)
Citrate cycle, first carbon oxidation, oxaloacetate => 2-oxoglutarate (M00010)
Citrate cycle, second carbon oxidation, 2-oxoglutarate => oxaloacetate (M00011)
Isoleucine biosynthesis, pyruvate => 2-oxobutanoate (M00535)
Leucine biosynthesis, 2-oxoisovalerate => 2-oxoisocaproate (M00432)
Pyruvate oxidation, pyruvate => acetyl-CoA (M00307)

Related pathways
Citrate cycle (TCA cycle); Arginine biosynthesis; Alanine, aspartate and glutamate metabolism; Glycine, serine and threonine metabolism; Cysteine and methionine metabolism; Valine, leucine and isoleucine biosynthesis; Lysine biosynthesis; Lysine degradation; Pyruvate metabolism; Propanoate metabolism; Methane metabolism
